Carbon metabolism - Shinella sp. XGS7
KEGG pathway shin01200
Organism: Shinella sp. XGS7 (Prokaryotes > Bacteria > Alphaproteobacteria > Shinella)
The steps and any description are KEGG's general ones. This genome's genes are matched to them by orthology.
Only part of this genome's gene assignments is listed here.
Class: Pathway map

Carbon metabolism is the most basic aspect of life. This map presents an overall view of central carbon metabolism, where the number of carbons is shown for each compound denoted by a circle, excluding a cofactor (CoA, CoM, THF, or THMPT) that is replaced by an asterisk. The map contains carbon utilization pathways of glycolysis (map00010), pentose phosphate pathway (map00030), and citrate cycle (map00020), and six known carbon fixation pathways (map00710 and map00720) as well as some pathways of methane metabolism (map00680). The six carbon fixation pathways are: (1) reductive pentose phosphate cycle (Calvin cycle) in plants and cyanobacteria that perform oxygenic photosynthesis, (2) reductive citrate cycle in photosynthetic green sulfur bacteria and some chemolithoautotrophs, (3) 3-hydroxypropionate bi-cycle in photosynthetic green nonsulfur bacteria, two variants of 4-hydroxybutyrate pathways in Crenarchaeota called (4) hydroxypropionate-hydroxybutyrate cycle and (5) dicarboxylate-hydroxybutyrate cycle, and (6) reductive acetyl-CoA pathway in methanogenic bacteria.

Glycolysis (Embden-Meyerhof pathway), glucose => pyruvate (module M00001, complete in this genome):
(1) alpha-D-Glucose => alpha-D-Glucose 6-phosphate. ATP + alpha-D-Glucose <=> ADP + alpha-D-Glucose 6-phosphate (R01786, EC 2.7.1.2). Catalysed by glucokinase: glk (LHJ69_06350), glk (LHJ69_17160).
(2) alpha-D-Glucose 6-phosphate <=> D-Fructose 6-phosphate (R13199, EC 5.3.1.9). Catalysed by glucose-6-phosphate isomerase: pgi (LHJ69_09495).
(3) D-Fructose 6-phosphate => D-Fructose 1,6-bisphosphate. ATP + D-Fructose 6-phosphate <=> ADP + D-Fructose 1,6-bisphosphate (R00756, EC 2.7.1.11). Catalysed by ATP-dependent phosphofructokinase / diphosphate-dependent phosphofructokinase: LHJ69_00730.
(4) D-Fructose 1,6-bisphosphate <=> Glycerone phosphate + D-Glyceraldehyde 3-phosphate (R01068, EC 4.1.2.13). Catalysed by fructose-bisphosphate aldolase, class II: fba (LHJ69_08190).
(5) Glycerone phosphate <=> D-Glyceraldehyde 3-phosphate. D-Glyceraldehyde 3-phosphate <=> Glycerone phosphate (R01015, EC 5.3.1.1). Catalysed by triosephosphate isomerase (TIM): tpiA (LHJ69_17375).
(6) D-Glyceraldehyde 3-phosphate <=> 3-Phospho-D-glyceroyl phosphate. D-Glyceraldehyde 3-phosphate + Orthophosphate + NAD+ <=> 3-Phospho-D-glyceroyl phosphate + NADH + H+ (R01061, EC 1.2.1.12). Catalysed by glyceraldehyde 3-phosphate dehydrogenase (phosphorylating): gap (LHJ69_02075).
(7) 3-Phospho-D-glyceroyl phosphate <=> 3-Phospho-D-glycerate. Reaction R01512.
(8) 3-Phospho-D-glycerate <=> 2-Phospho-D-glycerate. 2-Phospho-D-glycerate <=> 3-Phospho-D-glycerate (R01518, EC 5.4.2.12). Catalysed by 2,3-bisphosphoglycerate-independent phosphoglycerate mutase: gpmI (LHJ69_02920).
(9) 2-Phospho-D-glycerate <=> Phosphoenolpyruvate. 2-Phospho-D-glycerate <=> Phosphoenolpyruvate + H2O (R00658, EC 4.2.1.11). Catalysed by enolase 1/2/3: eno (LHJ69_17600).
(10) Phosphoenolpyruvate => Pyruvate. ATP + Pyruvate <=> ADP + Phosphoenolpyruvate (R00200, EC 2.7.1.40). Catalysed by pyruvate kinase: pyk (LHJ69_08165).

Pentose phosphate pathway, non-oxidative phase, fructose-6P => ribose-5P (module M00007, complete in this genome):
(1) D-Fructose 6-phosphate + D-Glyceraldehyde 3-phosphate <=> D-Erythrose 4-phosphate + D-Xylulose 5-phosphate. Reaction R01067.
(2) D-Erythrose 4-phosphate + D-Fructose 6-phosphate <=> Sedoheptulose 7-phosphate + D-Glyceraldehyde 3-phosphate. Sedoheptulose 7-phosphate + D-Glyceraldehyde 3-phosphate <=> D-Erythrose 4-phosphate + D-Fructose 6-phosphate (R08575, EC 2.2.1.2). Catalysed by transaldolase: tal (LHJ69_09490).
(3) Sedoheptulose 7-phosphate + D-Glyceraldehyde 3-phosphate <=> D-Ribose 5-phosphate + D-Xylulose 5-phosphate. Reaction R01641.
(4) D-Xylulose 5-phosphate <=> D-Ribulose 5-phosphate. D-Ribulose 5-phosphate <=> D-Xylulose 5-phosphate (R01529, EC 5.1.3.1). Catalysed by ribulose-phosphate 3-epimerase: rpe (LHJ69_07215).
(5) D-Ribulose 5-phosphate <=> D-Ribose 5-phosphate. D-Ribose 5-phosphate <=> D-Ribulose 5-phosphate (R01056, EC 5.3.1.6). Catalysed by ribose 5-phosphate isomerase A: rpiA (LHJ69_14740).

Entner-Doudoroff pathway, glucose-6P => glyceraldehyde-3P + pyruvate (module M00008, complete in this genome):
(1) beta-D-Glucose 6-phosphate => D-Glucono-1,5-lactone 6-phosphate. beta-D-Glucose 6-phosphate + NADP+ <=> D-Glucono-1,5-lactone 6-phosphate + NADPH + H+ (R02736, EC 1.1.1.363, 1.1.1.49). Catalysed by glucose-6-phosphate 1-dehydrogenase: zwf (LHJ69_09485).
(2) D-Glucono-1,5-lactone 6-phosphate => 6-Phospho-D-gluconate. Reaction R02035.
(3) 6-Phospho-D-gluconate => 2-Dehydro-3-deoxy-6-phospho-D-gluconate. 6-Phospho-D-gluconate <=> 2-Dehydro-3-deoxy-6-phospho-D-gluconate + H2O (R02036, EC 4.2.1.12). Catalysed by phosphogluconate dehydratase: edd (LHJ69_16510).
(4) 2-Dehydro-3-deoxy-6-phospho-D-gluconate <=> D-Glyceraldehyde 3-phosphate + Pyruvate (R05605, EC 4.1.2.14). Catalysed by 2-dehydro-3-deoxyphosphogluconate aldolase / (4S)-4-hydroxy-2-oxoglutarate aldolase: eda (LHJ69_16505).

Citrate cycle, first carbon oxidation, oxaloacetate => 2-oxoglutarate (module M00010, complete in this genome):
(1) Oxaloacetate + Acetyl-CoA <=> Citrate. Citrate + CoA <=> Acetyl-CoA + H2O + Oxaloacetate (R00351, EC 2.3.3.1, 2.3.3.5). Catalysed by citrate synthase: gltA (LHJ69_15470); 2-methylcitrate synthase: prpC (LHJ69_08595).
(2) Citrate => Isocitrate. Citrate <=> cis-Aconitate + H2O (R01325, EC 4.2.1.3). Catalysed by aconitate hydratase 2 / 2-methylisocitrate dehydratase: acnB (LHJ69_15410); aconitate hydratase A / 2-methylisocitrate dehydratase: acnA (LHJ69_13780). Then: Isocitrate <=> cis-Aconitate + H2O (R01900, EC 4.2.1.3). Catalysed by aconitate hydratase 2 / 2-methylisocitrate dehydratase: acnB; aconitate hydratase A / 2-methylisocitrate dehydratase: acnA. Alternatively: Citrate <=> Isocitrate (R01324, EC 4.2.1.3). Catalysed by aconitate hydratase 2 / 2-methylisocitrate dehydratase: acnB; aconitate hydratase A / 2-methylisocitrate dehydratase: acnA.
(3) Isocitrate => 2-Oxoglutarate. Reaction R01899 then R00268 or R00267 or R00709.

Pentose phosphate pathway (Pentose phosphate cycle) (module M00004, partly present):
(1) beta-D-Glucose 6-phosphate => D-Glucono-1,5-lactone 6-phosphate. Reaction R02736 (zwf), as in step 1 of module M00008. Alternatively: beta-D-Glucose 6-phosphate + NAD+ <=> D-Glucono-1,5-lactone 6-phosphate + NADH + H+ (R10907, EC 1.1.1.363). Catalysed by glucose-6-phosphate 1-dehydrogenase: zwf.
(2) D-Glucono-1,5-lactone 6-phosphate => 6-Phospho-D-gluconate. Reaction R02035.
(3) 6-Phospho-D-gluconate => D-Ribulose 5-phosphate. 6-Phospho-D-gluconate + NADP+ <=> D-Ribulose 5-phosphate + CO2 + NADPH + H+ (R01528, EC 1.1.1.44). Catalysed by 6-phosphogluconate dehydrogenase: gnd (LHJ69_09195). Alternatively: 6-Phospho-D-gluconate + NAD+ <=> D-Ribulose 5-phosphate + CO2 + NADH + H+ (R10221, EC 1.1.1.343). Catalysed by 6-phosphogluconate dehydrogenase: gnd.
(4) D-Ribulose 5-phosphate <=> D-Xylulose 5-phosphate. Reaction R01529 (rpe), as in step 4 of module M00007.
(5) From the product of step 3: D-Ribulose 5-phosphate <=> D-Ribose 5-phosphate. Reaction R01056 (rpiA), as in step 5 of module M00007.
(6) D-Ribose 5-phosphate + D-Xylulose 5-phosphate <=> Sedoheptulose 7-phosphate + D-Glyceraldehyde 3-phosphate. Reaction R01641.
(7) Sedoheptulose 7-phosphate + D-Glyceraldehyde 3-phosphate <=> D-Erythrose 4-phosphate + D-Fructose 6-phosphate. Reaction R08575 (tal), as in step 2 of module M00007.
(8) D-Erythrose 4-phosphate + D-Xylulose 5-phosphate <=> D-Fructose 6-phosphate + D-Glyceraldehyde 3-phosphate. Reaction R01067.
(9) D-Fructose 6-phosphate <=> alpha-D-Glucose 6-phosphate. Reaction R13199 (pgi), as in step 2 of module M00001.
(10) alpha-D-Glucose 6-phosphate <=> beta-D-Glucose 6-phosphate (R02739, EC 5.3.1.9). Catalysed by glucose-6-phosphate isomerase: pgi.

Glycine cleavage system (module M00621, partly present):
(1) Glycine + Lipoylprotein => [Protein]-S8-aminomethyldihydrolipoyllysine + CO2. Reaction R03425.
(2) [Protein]-S8-aminomethyldihydrolipoyllysine + Tetrahydrofolate <=> Dihydrolipoylprotein + 5,10-Methylenetetrahydrofolate + Ammonia (R04125, EC 2.1.2.10). Catalysed by glycine cleavage system T protein (aminomethyltransferase): gcvT (LHJ69_17100).
(3) Dihydrolipoylprotein => Lipoylprotein. Dihydrolipoylprotein + NAD+ <=> Lipoylprotein + NADH + H+ (R03815, EC 1.8.1.4). Catalysed by dihydrolipoyl dehydrogenase: lpdA (LHJ69_10860), lpdA (LHJ69_20625).
(4) From the substrate of step 2: Glycine + Tetrahydrofolate => Ammonia + 5,10-Methylenetetrahydrofolate. Glycine + Tetrahydrofolate + NAD+ <=> 5,10-Methylenetetrahydrofolate + Ammonia + CO2 + NADH + H+ (R01221, EC 1.4.1.27). Catalysed by dihydrolipoyl dehydrogenase: lpdA; glycine cleavage system T protein (aminomethyltransferase): gcvT; glycine cleavage system H protein: gcvH (LHJ69_17105).

Serine biosynthesis, glycerate-3P => serine (module M00020, partly present):
(1) 3-Phospho-D-glycerate => 3-Phosphonooxypyruvate. Reaction R01513.
(2) 3-Phosphonooxypyruvate => O-Phospho-L-serine. O-Phospho-L-serine + 2-Oxoglutarate <=> 3-Phosphonooxypyruvate + L-Glutamate (R04173, EC 2.6.1.52). Catalysed by phosphoserine aminotransferase: serC (LHJ69_18095).
(3) O-Phospho-L-serine => L-Serine. O-Phospho-L-serine + H2O <=> L-Serine + Orthophosphate (R00582, EC 3.1.3.3). Catalysed by phosphoserine phosphatase: serB (LHJ69_19660).

Further reactions:
Acetyl-CoA => Malonyl-CoA. ATP + Acetyl-CoA + HCO3- <=> ADP + Orthophosphate + Malonyl-CoA (R00742, EC 6.4.1.2). Catalysed by acetyl-CoA carboxylase carboxyl transferase subunit beta: accD (LHJ69_15785); acetyl-CoA carboxylase biotin carboxyl carrier protein: accB (LHJ69_09705).
(R)-Methylmalonyl-CoA <=> Succinyl-CoA (R00833, EC 5.4.99.2). Catalysed by methylmalonyl-CoA mutase: scpA (LHJ69_15690).
Succinate <=> Fumarate. Quinone + Succinate <=> Hydroquinone + Fumarate (R02164, EC 1.3.5.1). Catalysed by succinate dehydrogenase flavoprotein subunit: sdhA (LHJ69_15455); succinate dehydrogenase cytochrome b subunit: sdhC (LHJ69_15445); succinate dehydrogenase membrane anchor subunit: sdhD (LHJ69_15450).
Acetoacetyl-CoA <=> Acetyl-CoA. 2 Acetyl-CoA <=> CoA + Acetoacetyl-CoA (R00238, EC 2.3.1.9). Catalysed by acetyl-CoA C-acetyltransferase: LHJ69_08800.
Phosphoenolpyruvate => Oxaloacetate. Orthophosphate + Oxaloacetate <=> H2O + Phosphoenolpyruvate + CO2 (R00345, EC 4.1.1.31). Catalysed by phosphoenolpyruvate carboxylase: ppc (LHJ69_19460).
Succinate <=> Succinyl-CoA. ATP + Succinate + CoA <=> ADP + Orthophosphate + Succinyl-CoA (R00405, EC 6.2.1.5). Catalysed by succinyl-CoA synthetase alpha subunit: sucD (LHJ69_02820); succinyl-CoA synthetase beta subunit: sucC (LHJ69_02825).
Acetoacetyl-CoA <=> (R)-3-Hydroxybutanoyl-CoA. (R)-3-Hydroxybutanoyl-CoA + NADP+ <=> Acetoacetyl-CoA + NADPH + H+ (R01977, EC 1.1.1.36). Catalysed by acetoacetyl-CoA reductase: phbB (LHJ69_10935).
D-Erythrose 4-phosphate + Glycerone phosphate => Sedoheptulose 1,7-bisphosphate. Sedoheptulose 1,7-bisphosphate <=> Glycerone phosphate + D-Erythrose 4-phosphate (R01829, EC 4.1.2.13). Catalysed by fructose-bisphosphate aldolase, class II: fba.
Glycine => L-Serine. 5,10-Methylenetetrahydrofolate + Glycine + H2O <=> Tetrahydrofolate + L-Serine (R00945, EC 2.1.2.1). Catalysed by glycine hydroxymethyltransferase: LHJ69_16590.
10-Formyltetrahydrofolate => 5,10-Methenyltetrahydrofolate. 5,10-Methenyltetrahydrofolate + H2O <=> 10-Formyltetrahydrofolate + H+ (R01655, EC 3.5.4.9). Catalysed by methylenetetrahydrofolate dehydrogenase (NADP+) / methenyltetrahydrofolate cyclohydrolase: folD (LHJ69_10835).
5,10-Methenyltetrahydrofolate => 5,10-Methylenetetrahydrofolate. 5,10-Methylenetetrahydrofolate + NADP+ <=> 5,10-Methenyltetrahydrofolate + NADPH (R01220, EC 1.5.1.5). Catalysed by methylenetetrahydrofolate dehydrogenase (NADP+) / methenyltetrahydrofolate cyclohydrolase: folD.
5,10-Methylenetetrahydrofolate => 5-Methyltetrahydrofolate. 5-Methyltetrahydrofolate + NAD+ <=> 5,10-Methylenetetrahydrofolate + NADH + H+ (R07168, EC 1.5.1.54). Catalysed by methylenetetrahydrofolate reductase (NADH): metF (LHJ69_08355).
O-Acetyl-L-serine + Hydrogen sulfide => L-Cysteine. O-Acetyl-L-serine + Hydrogen sulfide <=> L-Cysteine + Acetate (R00897, EC 2.5.1.47). Catalysed by cysteine synthase: cysK (LHJ69_22790).
D-Ribose 5-phosphate <=> 5-Phospho-alpha-D-ribose 1-diphosphate. ATP + D-Ribose 5-phosphate <=> AMP + 5-Phospho-alpha-D-ribose 1-diphosphate (R01049, EC 2.7.6.1). Catalysed by ribose-phosphate pyrophosphokinase: LHJ69_23130.
2-Methylcitrate => 2-Methyl-trans-aconitate. 2-Methylcitrate <=> 2-Methyl-trans-aconitate + H2O (R11263, EC 4.2.1.117). Catalysed by 2-methylcitrate dehydratase (2-methyl-trans-aconitate forming): acnD (LHJ69_08590).
2-Methyl-trans-aconitate <=> (Z)-But-2-ene-1,2,3-tricarboxylate (R11264, EC 5.3.3.-). Catalysed by 2-methylaconitate isomerase: prpF (LHJ69_08585).
(Z)-But-2-ene-1,2,3-tricarboxylate <=> (2S,3R)-3-Hydroxybutane-1,2,3-tricarboxylate. (2S,3R)-3-Hydroxybutane-1,2,3-tricarboxylate <=> (Z)-But-2-ene-1,2,3-tricarboxylate + H2O (R04425, EC 4.2.1.99). Catalysed by aconitate hydratase 2 / 2-methylisocitrate dehydratase: acnB; aconitate hydratase A / 2-methylisocitrate dehydratase: acnA.
Isocitrate => Glyoxylate. Isocitrate <=> Succinate + Glyoxylate (R00479, EC 4.1.3.1). Catalysed by isocitrate/methylisocitrate lyase: aceA (LHJ69_16215).
Pyruvate => Acetyl-CoA. Pyruvate + CoA + NAD+ <=> Acetyl-CoA + CO2 + NADH + H+ (R00209, EC 1.2.1.104). Catalysed by pyruvate dehydrogenase E1 component: aceE (LHJ69_10850); dihydrolipoyl dehydrogenase: lpdA; pyruvate dehydrogenase E2 component (dihydrolipoyllysine-residue acetyltransferase): aceF (LHJ69_10855).
2-Oxoglutarate => Succinyl-CoA. 2-Oxoglutarate + CoA + NAD+ <=> Succinyl-CoA + CO2 + NADH + H+ (R08549, EC 1.2.1.105). Catalysed by dihydrolipoyl dehydrogenase: lpdA; 2-oxoglutarate dehydrogenase E2 component (dihydrolipoamide succinyltransferase): odhB (LHJ69_20630).
alpha-D-Glucose 6-phosphate <=> beta-D-Fructose 6-phosphate (R02740, EC 5.3.1.9). Catalysed by glucose-6-phosphate isomerase: pgi.
L-Serine => Ammonia + Pyruvate. L-Serine <=> Pyruvate + Ammonia (R00220, EC 4.3.1.17, 4.3.1.19). Catalysed by L-serine dehydratase: LHJ69_17115; threonine dehydratase: ilvA (LHJ69_09280).
Formate => CO2. Formate + NAD+ <=> H+ + CO2 + NADH (R00519, EC 1.17.1.9). Catalysed by formate dehydrogenase major subunit: fdnG (LHJ69_19890); formate dehydrogenase iron-sulfur subunit: fdxH (LHJ69_19885).
Formaldehyde => Formate. S-Formylglutathione + H2O <=> Formate + Glutathione (R00527, EC 3.1.2.12). Catalysed by S-formylglutathione hydrolase: fghA (LHJ69_21860).
Formaldehyde => Formate. S-(Hydroxymethyl)glutathione + NAD+ <=> S-Formylglutathione + NADH + H+ (R06983, EC 1.1.1.284). Catalysed by S-(hydroxymethyl)glutathione dehydrogenase / alcohol dehydrogenase: LHJ69_21855.

Modules complete in this genome:
Cysteine biosynthesis, serine => cysteine (M00021)
Citrate cycle, first carbon oxidation, oxaloacetate => 2-oxoglutarate (M00010)
Citrate cycle, second carbon oxidation, 2-oxoglutarate => oxaloacetate (M00011)
Glyoxylate cycle (M00012)
Glycolysis, core module involving three-carbon compounds (M00002)
PRPP biosynthesis, ribose-5P => PRPP (M00005)
Glycolysis (Embden-Meyerhof pathway), glucose => pyruvate (M00001)
Pentose phosphate pathway, non-oxidative phase, fructose-6P => ribose-5P (M00007)
Entner-Doudoroff pathway, glucose-6P => glyceraldehyde-3P + pyruvate (M00008)
Pyruvate oxidation, pyruvate => acetyl-CoA (M00307)
Methylcitrate cycle (M00982)
